Metabolic pathways - Ictalurus punctatus (channel catfish) (part 5 of 13)
KEGG pathway ipu01100
Organism: Ictalurus punctatus (channel catfish) (Eukaryotes > Animals > Fishes > Siluriformes)
Projected from a reference pathway through KEGG orthologs, so not all of it need apply to this organism.

## Proline metabolism (module M00972, complete in this genome)
1) L-Ornithine <=> L-Glutamate 5-semialdehyde. L-Ornithine + 2-Oxoglutarate <=> L-Glutamate 5-semialdehyde + L-Glutamate (R00667, EC 2.6.1.13). Catalysed by ornithine--oxo-acid transaminase: oat (108273605).
2) L-Glutamate 5-semialdehyde <=> (S)-1-Pyrroline-5-carboxylate. L-Glutamate 5-semialdehyde <=> (S)-1-Pyrroline-5-carboxylate + H2O (R03314). Non-enzymatic.
3) (S)-1-Pyrroline-5-carboxylate <=> L-Proline. L-Proline + NAD+ <=> (S)-1-Pyrroline-5-carboxylate + NADH + H+ (R01248, EC 1.5.1.2). Catalysed by pyrroline-5-carboxylate reductase: pycr1b (108271142), pycr3 (108273972). Alternatively: L-Proline + NADP+ <=> (S)-1-Pyrroline-5-carboxylate + NADPH + H+ (R01251, EC 1.5.1.2). Catalysed by pyrroline-5-carboxylate reductase: pycr1b, pycr3.
4) L-Proline <=> (S)-1-Pyrroline-5-carboxylate. L-Proline + Quinone <=> (S)-1-Pyrroline-5-carboxylate + Hydroquinone (R01253, EC 1.5.5.2). Catalysed by proline dehydrogenase: prodhb (108255888).

## GPI-anchor remodeling (module M00983, complete in this genome)
1) C22970 <=> C22971. C22970 + H2O <=> C22971 + Hexadecanoic acid (R13398, EC 3.-.-.-). Catalysed by GPI inositol-deacylase: pgap1 (108266695).
2) C22971 <=> C22963. C22971 + H2O <=> C22963 + Ethanolamine phosphate (R13399, EC 3.1.-.-). Catalysed by ethanolamine phosphate phosphodiesterase: mppe1 (100528633).
3) C22963 <=> C22964. C22963 + H2O <=> C22964 + Unsaturated fatty acid (R13394, EC 3.1.1.-). Catalysed by post-GPI attachment to proteins factor 3: pgap3 (108273852).
4) C22964 <=> C22965. C22964 + Stearoyl-CoA <=> C22965 + CoA (R13396, EC 2.3.1.-). Catalysed by post-GPI attachment to proteins factor 2: pgap2 (100528111).

## Serine biosynthesis, glycerate-3P => serine (module M00020, complete in this genome)
1) 3-Phospho-D-glycerate <=> 3-Phosphonooxypyruvate. 3-Phospho-D-glycerate + NAD+ <=> 3-Phosphonooxypyruvate + NADH + H+ (R01513, EC 1.1.1.95). Catalysed by D-3-phosphoglycerate dehydrogenase / 2-oxoglutarate reductase: phgdh (108266661).
2) 3-Phosphonooxypyruvate <=> O-Phospho-L-serine. O-Phospho-L-serine + 2-Oxoglutarate <=> 3-Phosphonooxypyruvate + L-Glutamate (R04173, EC 2.6.1.52). Catalysed by phosphoserine aminotransferase: psat1 (108255916).
3) O-Phospho-L-serine <=> L-Serine. O-Phospho-L-serine + H2O <=> L-Serine + Orthophosphate (R00582, EC 3.1.3.3). Catalysed by phosphoserine phosphatase: psph (100528891).

## GABA (gamma-Aminobutyrate) shunt (module M00027, complete in this genome)
1) L-Glutamate <=> 4-Aminobutanoate. L-Glutamate <=> 4-Aminobutanoate + CO2 (R00261, EC 4.1.1.15). Catalysed by glutamate decarboxylase: gad1a (108266829), gad1b (108271649), gad2 (108272908), gad3 (108280641).
2) 4-Aminobutanoate <=> Succinate semialdehyde. 4-Aminobutanoate + 2-Oxoglutarate <=> Succinate semialdehyde + L-Glutamate (R01648, EC 2.6.1.19). Catalysed by 4-aminobutyrate aminotransferase / (S)-3-amino-2-methylpropionate transaminase: abat (108278404).
3) Succinate semialdehyde <=> Succinate. Succinate semialdehyde + NAD+ + H2O <=> Succinate + NADH + H+ (R00713, EC 1.2.1.24). Catalysed by succinate-semialdehyde dehydrogenase: aldh5a1 (108270702).

## C10-C20 isoprenoid biosynthesis, non-plant eukaryotes (module M00367, complete in this genome)
1) Dimethylallyl diphosphate + Isopentenyl diphosphate <=> Geranyl diphosphate. Dimethylallyl diphosphate + Isopentenyl diphosphate <=> Diphosphate + Geranyl diphosphate (R01658, EC 2.5.1.1). Catalysed by farnesyl diphosphate synthase: fdps (108267020); geranylgeranyl diphosphate synthase, type III: ggps1 (108263030).
2) Geranyl diphosphate + Isopentenyl diphosphate <=> trans,trans-Farnesyl diphosphate. Geranyl diphosphate + Isopentenyl diphosphate <=> Diphosphate + trans,trans-Farnesyl diphosphate (R02003, EC 2.5.1.10). Catalysed by farnesyl diphosphate synthase: fdps; geranylgeranyl diphosphate synthase, type III: ggps1.
3) trans,trans-Farnesyl diphosphate + Isopentenyl diphosphate <=> Geranylgeranyl diphosphate. trans,trans-Farnesyl diphosphate + Isopentenyl diphosphate <=> Diphosphate + Geranylgeranyl diphosphate (R02061, EC 2.5.1.29). Catalysed by geranylgeranyl diphosphate synthase, type III: ggps1.

## Inositol phosphate metabolism, Ins(1,3,4)P3 => phytate (module M00132, complete in this genome)
1) 1D-myo-Inositol 1,3,4-trisphosphate <=> 1D-myo-Inositol 1,3,4,6-tetrakisphosphate. ATP + 1D-myo-Inositol 1,3,4-trisphosphate <=> ADP + 1D-myo-Inositol 1,3,4,6-tetrakisphosphate (R03429, EC 2.7.1.159). Catalysed by inositol-1,3,4-trisphosphate 5/6-kinase / inositol-tetrakisphosphate 1-kinase: itpk1a (108257830), itpk1b (108270336), 108277840.
2) 1D-myo-Inositol 1,3,4,6-tetrakisphosphate <=> 1D-myo-Inositol 1,3,4,5,6-pentakisphosphate. ATP + 1D-myo-Inositol 1,3,4,6-tetrakisphosphate <=> ADP + 1D-myo-Inositol 1,3,4,5,6-pentakisphosphate (R03478, EC 2.7.1.140). Catalysed by inositol-polyphosphate multikinase: ipmka (108263300), ipmkb (108274002).
3) 1D-myo-Inositol 1,3,4,5,6-pentakisphosphate <=> Phytic acid. Phytic acid + ADP <=> 1D-myo-Inositol 1,3,4,5,6-pentakisphosphate + ATP (R05202, EC 2.7.1.158). Catalysed by inositol-pentakisphosphate 2-kinase: ippk (108254826).

## Glycosaminoglycan biosynthesis, chondroitin sulfate backbone (module M00058, complete in this genome)
1) (Gal)2 (GlcA)1 (Xyl)1 (Ser)1 <=> (Gal)2 (GalNAc)1 (GlcA)1 (Xyl)1 (Ser)1. UDP-N-acetyl-D-galactosamine + G00157 <=> UDP + G00158 (R05929, EC 2.4.1.174). Catalysed by chondroitin sulfate N-acetylgalactosaminyltransferase 1/2: csgalnact2 (108263569), csgalnact1b (108265223), csgalnact1a (108277248).
2) (Gal)2 (GalNAc)1 (GlcA)1 (Xyl)1 (Ser)1 <=> (Gal)2 (GalNAc)1 (GlcA)2 (Xyl)1 (Ser)1. UDP-D-glucuronate + G00158 <=> UDP + G00159 (R05931, EC 2.4.1.226). Catalysed by chondroitin polymerizing factor: chpfb (108273176); chondroitin polymerizing factor 2: chpf2 (108268162); chondroitin sulfate synthase: chsy1 (108271046), chsy3 (108277355).
3) (Gal)2 (GalNAc)1 (GlcA)2 (Xyl)1 (Ser)1 <=> (Gal)2 (GalNAc)2 (GlcA)2 (Xyl)1 (Ser)1. UDP-N-acetyl-D-galactosamine + G00159 <=> UDP + G00160 (R05932, EC 2.4.1.175). Catalysed by chondroitin polymerizing factor: chpfb; chondroitin sulfate synthase: chsy1, chsy3.

## Glycosaminoglycan biosynthesis, heparan sulfate backbone (module M00059, complete in this genome)
1) (Gal)2 (GlcA)1 (Xyl)1 (Ser)1 <=> (Gal)2 (GlcA)1 (GlcNAc)1 (Xyl)1 (Ser)1. UDP-N-acetyl-D-glucosamine + G00157 <=> UDP + G00162 (R05930, EC 2.4.1.223). Catalysed by alpha-1,4-N-acetylglucosaminyltransferase EXTL3: extl3 (108257719).
2) (Gal)2 (GlcA)1 (GlcNAc)1 (Xyl)1 (Ser)1 <=> (Gal)2 (GlcA)2 (GlcNAc)1 (Xyl)1 (Ser)1. UDP-D-glucuronate + G00162 <=> UDP + G00163 (R05935, EC 2.4.1.225). Catalysed by glucuronyl/N-acetylglucosaminyl transferase EXT1: ext1a (108256617), ext1b (108257122), ext1c (108257140), 108275270; glucuronyl/N-acetylglucosaminyl transferase EXT2: ext2 (108271344).
3) (Gal)2 (GlcA)2 (GlcNAc)1 (Xyl)1 (Ser)1 <=> (Gal)2 (GlcA)2 (GlcNAc)2 (Xyl)1 (Ser)1. UDP-N-acetyl-D-glucosamine + G00163 <=> UDP + G00164 (R05936, EC 2.4.1.224). Catalysed by alpha-1,4-N-acetylglucosaminyltransferase EXTL3: extl3.

## Creatine pathway (module M00047, complete in this genome)
1) L-Arginine <=> Guanidinoacetate. L-Arginine + Glycine <=> L-Ornithine + Guanidinoacetate (R00565, EC 2.1.4.1). Catalysed by glycine amidinotransferase: 124627116, 124627117.
2) Guanidinoacetate <=> Creatine. S-Adenosyl-L-methionine + Guanidinoacetate <=> S-Adenosyl-L-homocysteine + Creatine (R01883, EC 2.1.1.2). Catalysed by guanidinoacetate N-methyltransferase: gamt (100528342).
3) Creatine <=> Phosphocreatine. ATP + Creatine <=> ADP + Phosphocreatine (R01881, EC 2.7.3.2). Catalysed by creatine kinase: ckba (100528181), ckmt2b (100528695), ckbb (108257851), 108261805, 108262904, 108263301, 108263462, ckmt1 (108268389), 108269944; creatine kinase M-type: ckma (100304493), ckmb (100329226), zgc:172076 (108271265).
4) Phosphocreatine <=> Creatinine. Phosphocreatine <=> Creatinine + Orthophosphate (R07420). Non-enzymatic.

## Proline biosynthesis, glutamate => proline (module M00015, complete in this genome)
1) L-Glutamate <=> L-Glutamyl 5-phosphate. ATP + L-Glutamate <=> ADP + L-Glutamyl 5-phosphate (R00239, EC 2.7.2.11). Catalysed by delta-1-pyrroline-5-carboxylate synthetase: aldh18a1 (108274232).
2) L-Glutamyl 5-phosphate <=> L-Glutamate 5-semialdehyde. L-Glutamate 5-semialdehyde + Orthophosphate + NADP+ <=> L-Glutamyl 5-phosphate + NADPH + H+ (R03313, EC 1.2.1.41). Catalysed by delta-1-pyrroline-5-carboxylate synthetase: aldh18a1.
3) L-Glutamate 5-semialdehyde <=> (S)-1-Pyrroline-5-carboxylate. L-Glutamate 5-semialdehyde <=> (S)-1-Pyrroline-5-carboxylate + H2O (R03314). Non-enzymatic.
4) (S)-1-Pyrroline-5-carboxylate <=> L-Proline. Reaction R01251 (pycr1b, pycr3), as in step 3 of module M00972.

## Acylglycerol degradation (module M00098, complete in this genome)
1) Triacylglycerol <=> 1,2-Diacyl-sn-glycerol. Triacylglycerol + H2O <=> 1,2-Diacyl-sn-glycerol + Fatty acid (R02250, EC 3.1.1.3). Catalysed by bile salt-stimulated lipase: 108279340; patatin-like phospholipase domain-containing protein 3: pnpla3 (108279447); pancreatic triacylglycerol lipase: lipp (100528614), 108263057; pancreatic lipase-related protein 1: 108262195; patatin-like phospholipase domain-containing protein 2: 108269288, pnpla2 (108274701); hepatic triacylglycerol lipase: lipca (108259299), lipcb (108275252); endothelial lipase: lipg (108265584).
2) 1,2-Diacyl-sn-glycerol <=> 1-Acylglycerol. 1,2-Diacyl-sn-glycerol + H2O <=> 1-Acylglycerol + Fatty acid (R02687, EC 3.1.1.3). Catalysed by bile salt-stimulated lipase: 108279340; patatin-like phospholipase domain-containing protein 3: pnpla3; pancreatic triacylglycerol lipase: lipp, 108263057; pancreatic lipase-related protein 1: 108262195; patatin-like phospholipase domain-containing protein 2: 108269288, pnpla2; hepatic triacylglycerol lipase: lipca, lipcb; endothelial lipase: lipg.
3) 1-Acylglycerol <=> Glycerol. 1-Acylglycerol + H2O <=> Glycerol + Fatty acid (R01351, EC 3.1.1.23). Catalysed by acylglycerol lipase: mgll (108265630); abhydrolase domain-containing protein 16A: abhd16a (108266334).

## Propanoyl-CoA metabolism, propanoyl-CoA => succinyl-CoA (module M00741, complete in this genome)
1) Propanoyl-CoA <=> (S)-Methylmalonyl-CoA. ATP + Propanoyl-CoA + HCO3- <=> ADP + Orthophosphate + (S)-Methylmalonyl-CoA (R01859, EC 6.4.1.3). Catalysed by propionyl-CoA carboxylase alpha subunit: pcca (108258489); propionyl-CoA carboxylase beta subunit: pccb (108278028).
2) (S)-Methylmalonyl-CoA <=> (R)-Methylmalonyl-CoA. (R)-Methylmalonyl-CoA <=> (S)-Methylmalonyl-CoA (R02765, EC 5.1.99.1). Catalysed by methylmalonyl-CoA/ethylmalonyl-CoA epimerase: mcee (108259323).
3) (R)-Methylmalonyl-CoA <=> Succinyl-CoA (R00833, EC 5.4.99.2). Catalysed by methylmalonyl-CoA mutase: mmut (108258051).

## UDP-Glc biosynthesis, Glc => UDP-Glc (module M00549, complete in this genome)
1) alpha-D-Glucose <=> alpha-D-Glucose 6-phosphate. Reaction R01786 (hk2, hk1, hkdc1, gck), as in step 1 of module M00001.
2) alpha-D-Glucose 6-phosphate <=> D-Glucose 1-phosphate. D-Glucose 1-phosphate <=> alpha-D-Glucose 6-phosphate (R00959, EC 5.4.2.2). Catalysed by phosphoglucomutase: 108267486, pgm1 (108272142); phosphoglucomutase / phosphopentomutase: pgm2 (108260708).
3) D-Glucose 1-phosphate <=> UDP-glucose. UTP + D-Glucose 1-phosphate <=> Diphosphate + UDP-glucose (R00289, EC 2.7.7.9). Catalysed by UTP--glucose-1-phosphate uridylyltransferase: ugp2a (108258649), ugp2b (108269784).

## Betaine biosynthesis, choline => betaine (module M00555, complete in this genome)
1) Choline <=> Betaine aldehyde. Choline + Acceptor <=> Betaine aldehyde + Reduced acceptor (R01025, EC 1.1.99.1). Catalysed by choline dehydrogenase: chdh (108265456).
2) Betaine aldehyde <=> Betaine. Betaine aldehyde + NAD+ + H2O <=> Betaine + NADH + 2 H+ (R02565, EC 1.2.1.8). Catalysed by aldehyde dehydrogenase family 7 member A1: aldh7a1. Alternatively: Betaine aldehyde + NADP+ + H2O <=> Betaine + NADPH + 2 H+ (R02566, EC 1.2.1.8). Catalysed by aldehyde dehydrogenase family 7 member A1: aldh7a1.

## Glycosphingolipid biosynthesis, ganglio series, LacCer => GT3 (module M00069, complete in this genome)
1) Lactosylceramide <=> GM3. CMP-N-acetylneuraminate + Lactosylceramide <=> CMP + GM3 (R05937, EC 2.4.3.9). Catalysed by lactosylceramide alpha-2,3-sialyltransferase (sialyltransferase 9): st3gal5 (108269097).
2) GM3 <=> GD3. CMP-N-acetylneuraminate + GM3 <=> CMP + GD3 (R05940, EC 2.4.3.8). Catalysed by alpha-N-acetylneuraminate alpha-2,8-sialyltransferase (sialyltransferase 8A): st8sia1 (108279455), 108279490.
3) GD3 <=> GT3. CMP-N-acetylneuraminate + GD3 <=> CMP + GT3 (R05947, EC 2.4.3.8). Catalysed by alpha-N-acetyl-neuraminate alpha-2,8-sialyltransferase (sialyltransferase 8E): st8sia5 (108278458); alpha-N-acetylneuraminate alpha-2,8-sialyltransferase (sialyltransferase 8A): st8sia1, 108279490.

## Phosphatidylcholine (PC) biosynthesis, choline => PC (module M00090, complete in this genome)
1) Choline <=> Choline phosphate. ATP + Choline <=> ADP + Choline phosphate (R01021, EC 2.7.1.32). Catalysed by choline/ethanolamine kinase: chka (124626876), chkb (124628079).
2) Choline phosphate <=> CDP-choline. CTP + Choline phosphate <=> Diphosphate + CDP-choline (R01890, EC 2.7.7.15). Catalysed by choline-phosphate cytidylyltransferase: pcyt1ba (108256564), pcyt1ab (108264716), pcyt1aa (108267677), pcyt1bb (108278471), 124628309.
3) CDP-choline <=> Phosphatidylcholine. CDP-choline + 1,2-Diacyl-sn-glycerol <=> CMP + Phosphatidylcholine (R01321, EC 2.7.8.2). Catalysed by diacylglycerol cholinephosphotransferase: chpt1 (108274771); choline/ethanolamine phosphotransferase: cept1b (100305100), cept1a (108265319).

## Phosphatidylcholine (PC) biosynthesis, PE => PC (module M00091, complete in this genome)
1) Phosphatidylethanolamine <=> Phosphatidyl-N-methylethanolamine. S-Adenosyl-L-methionine + Phosphatidylethanolamine <=> S-Adenosyl-L-homocysteine + Phosphatidyl-N-methylethanolamine (R02056, EC 2.1.1.17). Catalysed by phosphatidylethanolamine/phosphatidyl-N-methylethanolamine N-methyltransferase: pemt (100528737).
2) Phosphatidyl-N-methylethanolamine <=> Phosphatidyl-N-dimethylethanolamine. S-Adenosyl-L-methionine + Phosphatidyl-N-methylethanolamine <=> S-Adenosyl-L-homocysteine + Phosphatidyl-N-dimethylethanolamine (R03424, EC 2.1.1.71). Catalysed by phosphatidylethanolamine/phosphatidyl-N-methylethanolamine N-methyltransferase: pemt.
3) Phosphatidyl-N-dimethylethanolamine <=> Phosphatidylcholine. S-Adenosyl-L-methionine + Phosphatidyl-N-dimethylethanolamine <=> S-Adenosyl-L-homocysteine + Phosphatidylcholine (R01320, EC 2.1.1.71). Catalysed by phosphatidylethanolamine/phosphatidyl-N-methylethanolamine N-methyltransferase: pemt.

## Phosphatidylethanolamine (PE) biosynthesis, ethanolamine => PE (module M00092, complete in this genome)
1) Ethanolamine <=> Ethanolamine phosphate. ATP + Ethanolamine <=> ADP + Ethanolamine phosphate (R01468, EC 2.7.1.82). Catalysed by ethanolamine kinase: etnk2 (108254941), zgc:113516 (108269085), etnk1 (108279626); choline/ethanolamine kinase: chka, chkb.
2) Ethanolamine phosphate <=> CDP-ethanolamine. CTP + Ethanolamine phosphate <=> Diphosphate + CDP-ethanolamine (R02038, EC 2.7.7.14). Catalysed by ethanolamine-phosphate cytidylyltransferase: pcyt2 (108259513), 108277112.
3) CDP-ethanolamine <=> Phosphatidylethanolamine. CDP-ethanolamine + 1,2-Diacyl-sn-glycerol <=> CMP + Phosphatidylethanolamine (R02057, EC 2.7.8.1). Catalysed by ethanolaminephosphotransferase: selenoi (108275849); choline/ethanolamine phosphotransferase: cept1b, cept1a.

## Glycogen biosynthesis, glucose-1P => glycogen/starch (module M00854, complete in this genome)
1) D-Glucose 1-phosphate <=> UDP-glucose. Reaction R00289 (ugp2a, ugp2b), as in step 3 of module M00549.
2) UDP-glucose <=> Amylose. UDP-glucose + Amylose <=> UDP + Amylose (R00292, EC 2.4.1.11). Catalysed by glycogen synthase: gys1 (108256446), gys2 (108279630); glycogenin: gyg1b (100528900), gyg2 (108258917), gyg1a (108278056).
3) From the substrate of step 1: D-Glucose 1-phosphate <=> ADP-glucose. Reaction R00948. No gene is listed for this step.
4) ADP-glucose <=> Amylose. Reaction R02421. No gene is listed for this step.
5) Amylose <=> Starch (R02110, EC 2.4.1.18). Catalysed by 1,4-alpha-glucan branching enzyme: gbe1b (108277888).

## Lipoic acid biosynthesis, animals and bacteria, octanoyl-ACP => dihydrolipoyl-H => dihydrolipoyl-E2 (module M00883, complete in this genome)
1) Octanoyl-[acp] <=> [Glycine cleavage system H]-N6-octanoyl-L-lysine. Octanoyl-[acp] + Glycine cleavage system H <=> [Glycine cleavage system H]-N6-octanoyl-L-lysine + Acyl-carrier protein (R12428, EC 2.3.1.181). Catalysed by lipoyl(octanoyl) transferase 2: lipt2 (100528815).
2) [Glycine cleavage system H]-N6-octanoyl-L-lysine <=> Dihydrolipoylprotein. [Glycine cleavage system H]-N6-octanoyl-L-lysine + [Fe-S] cluster scaffold protein carrying a [4Fe-4S]2+ cluster + 2 S-Adenosyl-L-methionine + 2 Reduced [2Fe-2S] ferredoxin + 8 H+ <=> Dihydrolipoylprotein + [Fe-S] cluster scaffold protein + 2 Hydrogen sulfide + 4 Fe2+ + 2 L-Methionine + 2 5'-Deoxyadenosine + 2 Oxidized [2Fe-2S] ferredoxin (R12424, EC 2.8.1.8). Catalysed by lipoyl synthase: lias (108260720).
3) Dihydrolipoylprotein <=> Enzyme N6-(dihydrolipoyl)lysine. Dihydrolipoylprotein + Lipoyl-carrier protein E2 <=> Glycine cleavage system H + Enzyme N6-(dihydrolipoyl)lysine (R12432, EC 2.3.1.204). Catalysed by lipoyltransferase 1: lipt1 (108258344).

## Betaine metabolism, animals, betaine => glycine (module M00974, complete in this genome)
1) Betaine <=> N,N-Dimethylglycine. Betaine + L-Homocysteine <=> N,N-Dimethylglycine + L-Methionine (R02821, EC 2.1.1.5). Catalysed by betaine-homocysteine S-methyltransferase: bhmt (108279028).
2) N,N-Dimethylglycine <=> Sarcosine. N,N-Dimethylglycine + Tetrahydrofolate + Electron-transferring flavoprotein <=> Sarcosine + 5,10-Methylenetetrahydrofolate + Reduced electron-transferring flavoprotein (R01565, EC 1.5.8.4). Catalysed by dimethylglycine dehydrogenase: dmgdh (108279027).
3) Sarcosine <=> Glycine. Sarcosine + Tetrahydrofolate + Electron-transferring flavoprotein <=> Glycine + 5,10-Methylenetetrahydrofolate + Reduced electron-transferring flavoprotein (R00611, EC 1.5.8.3). Catalysed by sarcosine dehydrogenase: sardh (108276635).

## GDP-Man biosynthesis, Man => GDP-Man (module M01015, complete in this genome)
1) D-Mannose <=> D-Mannose 6-phosphate. ATP + D-Mannose <=> ADP + D-Mannose 6-phosphate (R01326, EC 2.7.1.1). Catalysed by hexokinase: hk2, hk1, hkdc1.
2) D-Mannose 6-phosphate <=> D-Mannose 1-phosphate (R01818, EC 5.4.2.8). Catalysed by phosphomannomutase: pmm2 (100528607), pmm1 (108272846).
3) D-Mannose 1-phosphate <=> GDP-mannose. GTP + D-Mannose 1-phosphate <=> Diphosphate + GDP-mannose (R00885, EC 2.7.7.13). Catalysed by mannose-1-phosphate guanylyltransferase: gmppb (108255040), gmppaa (108266472), gmppab (108273364).

## GABA biosynthesis, eukaryotes, putrescine => GABA (module M00135, complete in this genome)
1) Putrescine <=> N-Acetylputrescine. Reaction R01156. No gene is listed for this step.
2) N-Acetylputrescine <=> N4-Acetylaminobutanal. N-Acetylputrescine + H2O + Oxygen <=> N4-Acetylaminobutanal + Ammonia + Hydrogen peroxide (R04025, EC 1.4.3.4). Catalysed by monoamine oxidase: maoa (108266753), si:ch211-127i16.2 (108276518).
3) N4-Acetylaminobutanal <=> 4-Acetamidobutanoate. N4-Acetylaminobutanal + NAD+ + H2O <=> 4-Acetamidobutanoate + NADH + H+ (R05050, EC 1.2.1.3). Catalysed by aldehyde dehydrogenase (NAD+): 100304853, aldh3a1 (108277490), aldh3a2a (108277491), aldh3a2b (108279089), aldh16a1 (108280249); aldehyde dehydrogenase family 9 member A1: aldh9a1a.1 (100304680), aldh9a1b (108267615); aldehyde dehydrogenase family 7 member A1: aldh7a1.
4) 4-Acetamidobutanoate <=> 4-Aminobutanoate. Reaction R01987. No gene is listed for this step.

## Lactosylceramide biosynthesis (module M00066, complete in this genome)
1) N-Acylsphingosine <=> Glucosylceramide. UDP-glucose + N-Acylsphingosine <=> UDP + Glucosylceramide (R01497, EC 2.4.1.80). Catalysed by ceramide glucosyltransferase: ugcg (108276755).
2) Glucosylceramide <=> Lactosylceramide. Glucosylceramide + UDP-alpha-D-galactose <=> Lactosylceramide + UDP (R03354, EC 2.4.1.274). Catalysed by beta-1,4-galactosyltransferase 6: b4galt6 (108258006); beta-1,4-galactosyltransferase 5: b4galt5 (108276341).

## Glutathione biosynthesis, glutamate => glutathione (module M00118, complete in this genome)
1) L-Glutamate <=> gamma-L-Glutamyl-L-cysteine. ATP + L-Glutamate + L-Cysteine <=> ADP + Orthophosphate + gamma-L-Glutamyl-L-cysteine (R00894, EC 6.3.2.2). Catalysed by glutamate---cysteine ligase catalytic subunit: gclc (108263259); glutamate---cysteine ligase regulatory subunit: gclm (108265874).
2) gamma-L-Glutamyl-L-cysteine <=> Glutathione. ATP + gamma-L-Glutamyl-L-cysteine + Glycine <=> ADP + Orthophosphate + Glutathione (R00497, EC 6.3.2.3). Catalysed by glutathione synthase: gss (100304756).

## Cholecalciferol biosynthesis (module M00103, complete in this genome)
1) 7-Dehydrocholesterol <=> Vitamin D3. 7-Dehydrocholesterol + hn <=> Vitamin D3 (R03311). Non-enzymatic.
2) Vitamin D3 <=> Calcidiol. Calcidiol + [Oxidized NADPH---hemoprotein reductase] + H2O <=> Vitamin D3 + [Reduced NADPH---hemoprotein reductase] + Oxygen (R03611, EC 1.14.14.24). Catalysed by vitamin D 25-hydroxylase: cyp2r1 (108271345).
3) Calcidiol <=> Calcitriol. Calcidiol + 2 Reduced adrenal ferredoxin + 2 H+ + Oxygen <=> Calcitriol + Oxidized adrenal ferredoxin + H2O (R03610, EC 1.14.15.18). Catalysed by calcidiol 1-monooxygenase (25-hydroxyvitamin D3 1alpha-hydroxylase): cyp27b1 (108254794).

## Sphingosine degradation (module M00100, complete in this genome)
1) Sphingosine <=> Sphingosine 1-phosphate. Sphingosine + ATP <=> Sphingosine 1-phosphate + ADP (R01926, EC 2.7.1.91). Catalysed by sphingosine kinase: sphk2 (108264213), 108272828, 108273191.
2) Sphingosine 1-phosphate <=> Ethanolamine phosphate. Sphingosine 1-phosphate <=> Ethanolamine phosphate + Hexadecenal (R06516, EC 4.1.2.27). Catalysed by sphinganine-1-phosphate aldolase: sgpl1 (108263680).

## Glycosphingolipid biosynthesis, lacto-series, LacCer => Lc4Cer (module M00070, complete in this genome)
1) Lactosylceramide <=> Lc3Cer. UDP-N-acetyl-D-glucosamine + Lactosylceramide <=> UDP + Lc3Cer (R05971, EC 2.4.1.206). Catalysed by beta-1,3-N-acetylglucosaminyltransferase 5: b3gnt5a (100528972), b3gnt5b (108267178).
2) Lc3Cer <=> Lc4Cer. UDP-D-galactose + Lc3Cer <=> UDP + Lc4Cer (R06006, EC 2.4.1.86). Catalysed by beta-1,3-galactosyltransferase 1: b3galt1b (108266146), b3galt1a (108272427); beta-1,3-galactosyltransferase 2: b3galt8 (108255975), 108259427, 108259433, 108259436, 108267475, b3galt2 (108270796), 108271308.

## Glycogen degradation, glycogen => glucose-6P (module M00855, complete in this genome)
1) Starch <=> D-Glucose 1-phosphate. Starch + Orthophosphate <=> Amylose + D-Glucose 1-phosphate (R02111, EC 2.4.1.1). Catalysed by glycogen phosphorylase: pygl (108263284), pygmb (108267457), pygb (108270071), pygma (108279009); glycogen debranching enzyme: 108272764, agla (108277899).
2) D-Glucose 1-phosphate <=> D-Glucose 6-phosphate (R08639, EC 5.4.2.2). Catalysed by phosphoglucomutase: 108267486, pgm1.

## GDP-L-Fuc biosynthesis, GDP-Man => GDP-L-Fuc (module M01016, complete in this genome)
1) GDP-mannose <=> GDP-4-dehydro-6-deoxy-D-mannose. GDP-mannose <=> GDP-4-dehydro-6-deoxy-D-mannose + H2O (R00888, EC 4.2.1.47). Catalysed by GDPmannose 4,6-dehydratase: gmds (108257898).
2) GDP-4-dehydro-6-deoxy-D-mannose <=> GDP-L-fucose. GDP-L-fucose + NADP+ <=> GDP-4-dehydro-6-deoxy-D-mannose + NADPH + H+ (R05692, EC 1.1.1.271). Catalysed by GDP-L-fucose synthase: 108258365, 108258558.

## GDP-L-Fuc biosynthesis, L-Fuc => GDP-L-Fuc (module M01001, complete in this genome)
1) L-Fucose <=> L-Fucose 1-phosphate. ATP + L-Fucose <=> ADP + L-Fucose 1-phosphate (R03161, EC 2.7.1.52). Catalysed by fucokinase: 108274775, 108274777.
2) L-Fucose 1-phosphate <=> GDP-L-fucose. GTP + L-Fucose 1-phosphate <=> Diphosphate + GDP-L-fucose (R01951, EC 2.7.7.30). Catalysed by fucose-1-phosphate guanylyltransferase: fpgt (108266010).

## Bile acid biosynthesis, cholesterol => cholate/chenodeoxycholate (module M00104, partly present)
1) Cholesterol <=> 7alpha-Hydroxycholesterol. Cholesterol + Oxygen + [Reduced NADPH---hemoprotein reductase] <=> 7alpha-Hydroxycholesterol + [Oxidized NADPH---hemoprotein reductase] + H2O (R01463, EC 1.14.14.23). Catalysed by cholesterol 7alpha-monooxygenase: 108267573, cyp7a1 (108278029).
2) 7alpha-Hydroxycholesterol <=> 7alpha-Hydroxycholest-4-en-3-one. 7alpha-Hydroxycholesterol + NAD+ <=> 7alpha-Hydroxycholest-4-en-3-one + NADH + H+ (R04263, EC 1.1.1.181). Catalysed by cholest-5-ene-3beta,7alpha-diol 3beta-dehydrogenase: hsd3b7 (108280431).
3) 7alpha-Hydroxycholest-4-en-3-one <=> 4-Cholesten-7alpha,12alpha-diol-3-one. 7alpha-Hydroxycholest-4-en-3-one + [Reduced NADPH---hemoprotein reductase] + Oxygen <=> 4-Cholesten-7alpha,12alpha-diol-3-one + [Oxidized NADPH---hemoprotein reductase] + H2O (R04826, EC 1.14.14.139). Catalysed by sterol 12-alpha-hydroxylase: 108261592, 108268189, 108268197.
4) 4-Cholesten-7alpha,12alpha-diol-3-one <=> 7alpha,12alpha-Dihydroxy-5beta-cholestan-3-one. 7alpha,12alpha-Dihydroxy-5beta-cholestan-3-one + NADP+ <=> 4-Cholesten-7alpha,12alpha-diol-3-one + NADPH + H+ (R04823, EC 1.3.1.3). Catalysed by 3-oxo-5-beta-steroid 4-dehydrogenase: akr1d1 (100528314).
5) 7alpha,12alpha-Dihydroxy-5beta-cholestan-3-one <=> 3alpha,7alpha,12alpha-Trihydroxy-5beta-cholestane. Reaction R04824 or R04825. No gene is listed for this step.
6) 3alpha,7alpha,12alpha-Trihydroxy-5beta-cholestane <=> 3alpha,7alpha,12alpha,26-Tetrahydroxy-5beta-cholestane. 3alpha,7alpha,12alpha-Trihydroxy-5beta-cholestane + Oxygen + 2 H+ + 2 Reduced adrenal ferredoxin <=> 3alpha,7alpha,12alpha,26-Tetrahydroxy-5beta-cholestane + H2O + 2 Oxidized adrenal ferredoxin (R04807, EC 1.14.15.15). Catalysed by cholestanetriol 26-monooxygenase: 108261037, 108261972, 108266489, 108266490, 108266491, si:ch211-113j14.1 (108272717), 124627672.
7) 3alpha,7alpha,12alpha,26-Tetrahydroxy-5beta-cholestane <=> 3alpha,7alpha,12alpha-Trihydroxy-5beta-cholestan-26-al (R08759, EC 1.14.15.15). Catalysed by cholestanetriol 26-monooxygenase: 108261037, 108261972, 108266489, 108266490, 108266491, si:ch211-113j14.1, 124627672.
8) 3alpha,7alpha,12alpha-Trihydroxy-5beta-cholestan-26-al <=> 3alpha,7alpha,12alpha-Trihydroxy-5beta-cholestanoate. 3alpha,7alpha,12alpha-Trihydroxy-5beta-cholestan-26-al + Oxygen + 2 H+ + 2 Reduced adrenal ferredoxin <=> 3alpha,7alpha,12alpha-Trihydroxy-5beta-cholestanoate + H2O + 2 Oxidized adrenal ferredoxin (R08761, EC 1.14.15.15). Catalysed by cholestanetriol 26-monooxygenase: 108261037, 108261972, 108266489, 108266490, 108266491, si:ch211-113j14.1, 124627672.
9) 3alpha,7alpha,12alpha-Trihydroxy-5beta-cholestanoate <=> (25R)-3alpha,7alpha,12alpha-Trihydroxy-5beta-cholestan-26-oyl-CoA. Reaction R08733. No gene is listed for this step.
10) (25R)-3alpha,7alpha,12alpha-Trihydroxy-5beta-cholestan-26-oyl-CoA <=> (25S)-3alpha,7alpha,12alpha-Trihydroxy-5beta-cholestan-26-oyl-CoA (R08734, EC 5.1.99.4). Catalysed by alpha-methylacyl-CoA racemase: amacr (108279300).
11) (25S)-3alpha,7alpha,12alpha-Trihydroxy-5beta-cholestan-26-oyl-CoA <=> (24E)-3alpha,7alpha,12alpha-Trihydroxy-5beta-cholest-24-enoyl-CoA. Reaction R08735. No gene is listed for this step.
12) (24E)-3alpha,7alpha,12alpha-Trihydroxy-5beta-cholest-24-enoyl-CoA <=> (24R,25R)-3alpha,7alpha,12alpha,24-Tetrahydroxy-5beta-cholestanoyl-CoA. (24R,25R)-3alpha,7alpha,12alpha,24-Tetrahydroxy-5beta-cholestanoyl-CoA <=> (24E)-3alpha,7alpha,12alpha-Trihydroxy-5beta-cholest-24-enoyl-CoA + H2O (R04813, EC 4.2.1.107). Catalysed by (3R)-3-hydroxyacyl-CoA dehydrogenase / 3a,7a,12a-trihydroxy-5b-cholest-24-enoyl-CoA hydratase / enoyl-CoA hydratase 2: hsd17b4.
13) (24R,25R)-3alpha,7alpha,12alpha,24-Tetrahydroxy-5beta-cholestanoyl-CoA <=> 3alpha,7alpha,12alpha-Trihydroxy-5beta-24-oxocholestanoyl-CoA. (24R,25R)-3alpha,7alpha,12alpha,24-Tetrahydroxy-5beta-cholestanoyl-CoA + NAD+ <=> 3alpha,7alpha,12alpha-Trihydroxy-5beta-24-oxocholestanoyl-CoA + NADH + H+ (R04812, EC 1.1.1.-). Catalysed by (3R)-3-hydroxyacyl-CoA dehydrogenase / 3a,7a,12a-trihydroxy-5b-cholest-24-enoyl-CoA hydratase / enoyl-CoA hydratase 2: hsd17b4.
14) 3alpha,7alpha,12alpha-Trihydroxy-5beta-24-oxocholestanoyl-CoA <=> Choloyl-CoA. Propanoyl-CoA + Choloyl-CoA <=> CoA + 3alpha,7alpha,12alpha-Trihydroxy-5beta-24-oxocholestanoyl-CoA (R03719, EC 2.3.1.176). Catalysed by sterol carrier protein 2: scp2a.
15) Choloyl-CoA <=> Cholic acid. Choloyl-CoA + H2O <=> Cholic acid + CoA (R07296, EC 3.1.2.27). Catalysed by bile acid-CoA:amino acid N-acyltransferase: 108280978; acyl-CoA thioesterase 8: acot8 (108254895).
16) From the product of step 2: 7alpha-Hydroxycholest-4-en-3-one <=> 7alpha-Hydroxy-5beta-cholestan-3-one. 7alpha-Hydroxy-5beta-cholestan-3-one + NADP+ <=> 7alpha-Hydroxycholest-4-en-3-one + NADPH + H+ (R04817, EC 1.3.1.3). Catalysed by 3-oxo-5-beta-steroid 4-dehydrogenase: akr1d1.
17) 7alpha-Hydroxy-5beta-cholestan-3-one <=> 3alpha,7alpha-Dihydroxy-5beta-cholestane. Reaction R04818 or R04819. No gene is listed for this step.
18) 3alpha,7alpha-Dihydroxy-5beta-cholestane <=> 3alpha,7alpha,26-Trihydroxy-5beta-cholestane. 3alpha,7alpha-Dihydroxy-5beta-cholestane + Oxygen + 2 H+ + 2 Reduced adrenal ferredoxin <=> 3alpha,7alpha,26-Trihydroxy-5beta-cholestane + H2O + 2 Oxidized adrenal ferredoxin (R04806, EC 1.14.15.15). Catalysed by cholestanetriol 26-monooxygenase: 108261037, 108261972, 108266489, 108266490, 108266491, si:ch211-113j14.1, 124627672.
19) 3alpha,7alpha,26-Trihydroxy-5beta-cholestane <=> 3alpha,7alpha-Dihydroxy-5beta-cholestan-26-al (R08758, EC 1.14.15.15). Catalysed by cholestanetriol 26-monooxygenase: 108261037, 108261972, 108266489, 108266490, 108266491, si:ch211-113j14.1, 124627672.
20) 3alpha,7alpha-Dihydroxy-5beta-cholestan-26-al <=> 3alpha,7alpha-Dihydroxy-5beta-cholestanate. 3alpha,7alpha-Dihydroxy-5beta-cholestan-26-al + Oxygen + 2 H+ + 2 Reduced adrenal ferredoxin <=> 3alpha,7alpha-Dihydroxy-5beta-cholestanate + H2O + 2 Oxidized adrenal ferredoxin (R08760, EC 1.14.15.15). Catalysed by cholestanetriol 26-monooxygenase: 108261037, 108261972, 108266489, 108266490, 108266491, si:ch211-113j14.1, 124627672.
21) 3alpha,7alpha-Dihydroxy-5beta-cholestanate <=> (25R)-3alpha,7alpha-Dihydroxy-5beta-cholestanoyl-CoA. Reaction R08738. No gene is listed for this step.
22) (25R)-3alpha,7alpha-Dihydroxy-5beta-cholestanoyl-CoA <=> (25S)-3alpha,7alpha-Dihydroxy-5beta-cholestanoyl-CoA (R08739, EC 5.1.99.4). Catalysed by alpha-methylacyl-CoA racemase: amacr.
23) (25S)-3alpha,7alpha-Dihydroxy-5beta-cholestanoyl-CoA <=> (24E)-3alpha,7alpha-Dihydroxy-5beta-cholest-24-enoyl-CoA. Reaction R08740. No gene is listed for this step.
24) (24E)-3alpha,7alpha-Dihydroxy-5beta-cholest-24-enoyl-CoA <=> (24R,25R)-3alpha,7alpha,24-Trihydroxy-5beta-cholestanoyl-CoA. (24E)-3alpha,7alpha-Dihydroxy-5beta-cholest-24-enoyl-CoA + H2O <=> (24R,25R)-3alpha,7alpha,24-Trihydroxy-5beta-cholestanoyl-CoA (R04809, EC 4.2.1.107). Catalysed by (3R)-3-hydroxyacyl-CoA dehydrogenase / 3a,7a,12a-trihydroxy-5b-cholest-24-enoyl-CoA hydratase / enoyl-CoA hydratase 2: hsd17b4.
25) (24R,25R)-3alpha,7alpha,24-Trihydroxy-5beta-cholestanoyl-CoA <=> 3alpha,7alpha-Dihydroxy-5beta-24-oxocholestanoyl-CoA. (24R,25R)-3alpha,7alpha,24-Trihydroxy-5beta-cholestanoyl-CoA + NAD+ <=> 3alpha,7alpha-Dihydroxy-5beta-24-oxocholestanoyl-CoA + NADH + H+ (R04810, EC 1.1.1.-). Catalysed by (3R)-3-hydroxyacyl-CoA dehydrogenase / 3a,7a,12a-trihydroxy-5b-cholest-24-enoyl-CoA hydratase / enoyl-CoA hydratase 2: hsd17b4.
26) 3alpha,7alpha-Dihydroxy-5beta-24-oxocholestanoyl-CoA <=> Chenodeoxycholoyl-CoA. Propanoyl-CoA + Chenodeoxycholoyl-CoA <=> CoA + 3alpha,7alpha-Dihydroxy-5beta-24-oxocholestanoyl-CoA (R04811, EC 2.3.1.176). Catalysed by sterol carrier protein 2: scp2a.
27) Chenodeoxycholoyl-CoA <=> Chenodeoxycholate. Chenodeoxycholate + CoA <=> Chenodeoxycholoyl-CoA + H2O (R03974, EC 3.1.2.27). Catalysed by bile acid-CoA:amino acid N-acyltransferase: 108280978; acyl-CoA thioesterase 8: acot8.

## Photorespiration (module M00532, partly present)
1) D-Ribulose 1,5-bisphosphate <=> 2-Phosphoglycolate + 3-Phospho-D-glycerate. Reaction R03140. No gene is listed for this step.
2) 2-Phosphoglycolate <=> Glycolate. 2-Phosphoglycolate + H2O <=> Glycolate + Orthophosphate (R01334, EC 3.1.3.18). Catalysed by phosphoglycolate phosphatase: pgp (108274162).
3) Glycolate + Oxygen <=> Glyoxylate + Hydrogen peroxide (R00475, EC 1.1.3.15). Catalysed by (S)-2-hydroxy-acid oxidase: hao2 (108266534), hao1 (108270214).
4) Hydrogen peroxide => Oxygen. 2 Hydrogen peroxide <=> Oxygen + 2 H2O (R00009, EC 1.11.1.6). Catalysed by catalase: cat (108275217).
